One subsystem of Listeria_monocytogenes_SLCC_2378 (opencobra/cobratoolbox), a genome-scale metabolic model of Listeria monocytogenes: 4 reactions and 6 genes.

reaction | equation | compartment | EC | gene rule | PMID
hydroxyethylthiazole kinase | 4-Methyl-5-(2-hydroxyethyl)-thiazole + ATP => 4-Methyl-5-(2-phosphoethyl)-thiazole + ADP + H+ | cytosol | 2.7.1.50 | 879088.6.peg.336 | -
thiamine-phosphate diphosphorylase | 2-Methyl-4-amino-5-hydroxymethylpyrimidine diphosphate + 4-Methyl-5-(2-phosphoethyl)-thiazole + H+ => Diphosphate + Thiamin monophosphate | cytosol | 2.5.1.3 | 879088.6.peg.338 | -
thiazole phosphate synthesis | ATP + L-cysteine + 1-deoxy-D-xylulose 5-phosphate + L-tyrosine => 4-Hydroxy-benzyl alcohol + 4-Methyl-5-(2-phosphoethyl)-thiazole + L-alanine + AMP + CO2 + H2O + H+ + Diphosphate | cytosol | - | 879088.6.peg.2041 or 879088.6.peg.1535 or 879088.6.peg.1615 | -
Thiamin Pyrophosphokinase (Ec 2.7.6.2) | ATP + Thiamin => AMP + H+ + Thiamine diphosphate | cytosol | 2.7.6.2 | 879088.6.peg.1842 | -

Subsystem: Thiamine metabolism